1496.17314.PATRIC.KEGGprot.bhi (csbl/cdifficile_diet_interactions), a genome-scale metabolic model of an organism or community that the file does not name: subsystems with one or two reactions
The model file names no subsystems; reactions are grouped by the subsystem or pathway that their identifiers have in BiGG, VMH, KEGG or MetaCyc, so a group may be only a fragment of its pathway.
Identifiers like cdf:CD630_07400 are KEGG genes, often of other species, which seem to stand in for this genome's matching genes.

Phosphonate and phosphinate metabolism
1. (2-Aminoethyl)phosphonate:pyruvate aminotransferase (rxn02900_c), EC 2.6.1.37
   Ciliatine + Pyruvate <=> L-Alanine + Phosphonoacetaldehyde  (cytosol)
   Genes: cdf:CD630_07400
2. 2-Phosphonoacetaldehyde phosphonohydrolase (rxn00537_c), EC 3.11.1.1
   Phosphonoacetaldehyde + H2O => Phosphate + H+ + Acetaldehyde  (cytosol)
   Genes: cdc:CD196_2693

Caprolactam degradation
1. epsilon-Caprolactone lactonohydrolase (rxn02663_c), EC 3.1.1.-, 3.1.1.17
   2-Oxepanone + H2O => 6-Hydroxyhexanoate + H+  (cytosol)
   Genes: lmoi:VV02_16325 or kphy:AOZ06_24390
2. N-cyclohexylformamide hydro-lyase (rxn04023_c), EC 4.2.1.103
   N-Cyclohexylformamide + H+ <=> Cyclohexyl isocyanide + H2O  (cytosol)
   Genes: mey:TM49_15320 or atp:ATR_0560

pyruvate fermentation to acetate and lactate I
1. Pyruvate Dehydrogenase (rxn30418_c), EC 1.2.1.-, 1.2.1.M10, 1.2.4.1
   NAD + CoA + Pyruvate <=> NADH + CO2 + Acetyl-CoA  (cytosol)
   Genes: scp:HMPREF0833_10513 or lgo:JCM16774_1759 or cdf:CD630_00380 or cdc:CD196_0040 or cdf:CD630_07230

citrate lyase activation
1. Atp:3'-Dephospho-Coa 5-Triphosphoribosyltransferase (rxn09320_c), EC 2.4.2.52, 2.7.8.25
   Dephospho-CoA + ATP <=> 2'-(5''-triphosphoribosyl)-3'-dephospho-CoA + Adenine  (cytosol)
   Genes: auh:AWM75_07060

Biosynthesis of ansamycins
1. 1-deoxy-1-imino-D-erythrose 4-phosphate synthase (rxn38499_c), EC 2.2.1.1
   ribose-5-phosphate + Aminofructose 6-phosphate <=> Iminoerythrose 4-phosphate + Sedoheptulose7-phosphate  (cytosol)
   Genes: rfa:A3L23_04943 or apv:Apar_0129 or cdf:CD630_34600 or cdf:CD630_23210 or cdf:CD630_23220 or cdf:CD630_34590

Carbon fixation in photosynthetic organisms
1. Transketolase, Putative (rxn31366_c), EC 2.2.1.1
   D-fructose-6-phosphate + Glyceraldehyde3-phosphate <=> D-Erythrose4-phosphate + D-Xylulose5-phosphate  (cytosol)
   Genes: rfa:A3L23_04943 or apv:Apar_0129 or cdf:CD630_34600 or cdf:CD630_23210 or cdf:CD630_23220 or cdf:CD630_34590
2. Sedoheptulose 1,7-Bisphosphate D-Glyceraldehyde-3-Phosphate-Lyase (rxn31868_c), EC 4.1.2.-, 4.1.2.13
   Glycerone-phosphate + D-Erythrose4-phosphate <=> Sedoheptulose 1,7-bisphosphate  (cytosol)
   Genes: cdf:CD630_31350 or cdc:CD196_0388

Butirosin and neomycin biosynthesis
1. FMNH2:NAD+ oxidoreductase (rxn03974_c), EC 1.5.1.-, 1.5.1.29, 1.5.1.39
   FMNH2 + NAD <=> FMN + NADH + H+  (cytosol)
   Genes: bay:RBAM_004110 or fpa:FPR_06350
2. FMN reductase (rxn13939_c), EC 1.5.1.-, 1.5.1.29, 1.5.1.38
   NADPH + FMN + H+ <=> NADP + FMNH2  (cytosol)
   Genes: bay:RBAM_004110 or vne:CFK40_14795 or fpa:FPR_06350

S-methyl-5'-thioadenosine degradation III
1. S-Methyl-5'-Thioadenosine Amidohydrolase (rxn16503_c), EC 3.5.4.31
   5-Methylthioadenosine + H2O + H+ <=> 5'-Deoxy-5'-methylthioinosine + NH3  (cytosol)
   Genes: cdf:CD630_20820 or abao:BEQ56_08585 or cdf:CD630_20890 or barc:AOA65_0527 or cdf:CD630_27050

enterobacterial common antigen biosynthesis
1. Udp-N-Acetyl-D-Glucosamine:Undecaprenyl-Phosphate N-Acetyl-D-Glucosamine Phosphotransferase (rxn08040_c), EC 2.7.8.33
   UDP-N-acetylglucosamine + Undecaprenylphosphate <=> Undecaprenyl diphospho N-acetyl-glucosamine + UMP  (cytosol)
   Genes: pdc:CDIF630_01367

Biosynthesis of 12-, 14- and 16-membered macrolides
1. Dtdp-L-Mycarose:Demethyllactenocin 4'-O-Alpha-Mycarosyltransferase (rxn04313_c), EC 2.4.1.-
   dTDP-L-mycarose + Demethyllactenocin <=> dTDP + Demethylmacrocin  (cytosol)
   Genes: ag:AAD41824

Fatty acid elongation
1. Acetyl-Coa C-Acyltransferase, Putative / 3-Ketoacyl-Coa Thiolase, Putative (rxn19980_c), EC 2.3.1.16, 2.3.1.9
   Acetyl-CoA + Butyryl-CoA <=> 3-Oxohexanoyl-CoA + CoA  (cytosol)
   Genes: cdf:CD630_29700 or cdf:CD630_10590 or cdc:CD196_2517
2. Palmitoyl-Coa Deacylase (rxn20503_c), EC 3.1.2.2, 3.1.2.22
   H2O + Palmitoyl-CoA => CoA + H+ + Palmitate  (cytosol)
   Genes: hhy:Halhy_3688 or rst:ATY39_10555

superpathway of (Kdo)2-lipid A biosynthesis
1. D-Arabinose-5-Phosphate Aldose-Ketose-Isomerase (rxn32044_c), EC 5.3.1.13
   D-Ribulose5-phosphate <=> D-Arabinose5-phosphate  (cytosol)
   Genes: pdc:CDIF630_03312 or ncb:C0V82_16690 or pdc:CDIF630_03951

Naphthalene degradation
1. Alcohol:Nad+ Oxidoreductase (rxn31891_c), EC 1.1.1.1
   (2-Naphthyl)methanol + NAD <=> 2-Naphthaldehyde + NADH + H+  (cytosol)
   Genes: cdf:CD630_03340 or pdc:CDIF630_03291 or toc:Toce_0214 or pdc:CDIF630_03250
2. 1-Hydroxymethylnaphthalene:Nad+ Oxidoreductase (rxn04726_c), EC 1.1.1.1
   1-Naphthalenemethanol + NAD <=> 1-Naphthaldehyde + NADH + H+  (cytosol)
   Genes: cdf:CD630_03340 or pdc:CDIF630_03291 or toc:Toce_0214 or pdc:CDIF630_03250

Steroid degradation
1. Androsta-1,4-Diene-3,17-Dione,Nadh:Oxygen Oxidoreductase (9Alpha-Hydroxylating) (rxn16701_c), EC 1.14.13.142
   1,4-Androstadiene-3,17-dione + NADH + O2 + H+ => 9alpha-Hydroxyandrosta-1,4-diene-3,17-dione + H2O + NAD  (cytosol)
   Genes: gmr:GmarT_59890

Inositol phosphate metabolism
1. scyllo-inositol:NADP+ oxidoreductase (rxn16801_c), EC 1.1.1.-, 1.1.1.371
   scyllo-Inositol + NADP <=> 2-Inosose + NADPH + H+  (cytosol)
   Genes: cdc:CD196_2699 or lmn:LM5578_2362
2. D-Chiro-Inositol:Nad+ Oxidoreductase (rxn16798_c), EC 1.1.1.18, 1.1.1.369
   (+)-chiro-inositol + NAD <=> (2R,3R,4S,5S,6R)-2,3,4,5,6-pentahydroxycyclohexanone + NADH + H+  (cytosol)
   Genes: phy:AJ81_08215

Aminoacyl-tRNA biosynthesis
1. Glu-Trna(Gln):L-Glutamine Amido-Ligase(Adp-Forming) (rxn10534_c), EC 6.3.5.7
   Glu-tRNA(Gln) + H2O + ATP + L-Glutamine <=> Gln-tRNA(Gln) + ADP + Phosphate + L-Glutamate + H+  (cytosol)
   Genes: meth:MBMB1_0186

acetyl-CoA fermentation to butanoate II
1. (S)-3-Hydroxybutanoyl-CoA:NADP+ oxidoreductase (rxn03861_c), EC 1.1.1.157, 1.1.1.36
   3-Hydroxybutanoyl-CoA + NADP <=> NADPH + H+ + Acetoacetyl-CoA  (cytosol)
   Genes: cdf:CD630_10580

Steroid hormone biosynthesis
1. Estrone 3-sulfate sulfohydrolase (rxn02798_c), EC 3.1.6.1, 3.1.6.2
   Estrone 3-sulfate + H2O => Estrone + Sulfate + H+  (cytosol)
   Genes: vir:X953_15095

glycerol degradation V
1. Phosphoenolpyruvate:glycerone phosphotransferase (rxn00745_c), EC 2.7.1.121
   Glycerone + Phosphoenolpyruvate => Pyruvate + Glycerone-phosphate  (cytosol)
   Genes: aua:M673_19535 or mant:BHD05_11420 or alf:CFBP5473_16445

Carbon fixation pathways in prokaryotes
1. 5-Methyltetrahydrofolate:Corrinoid Co-Methyltransferase (rxn06149_c), EC 2.1.1.-, 2.1.1.258, 2.3.1.169
   Corrinoid + H+ + 5-Methyltetrahydrofolate <=> Methylcorrinoid + Tetrahydrofolate  (cytosol)
   Genes: cdf:CD630_07270

Tropane, piperidine and pyridine alkaloid biosynthesis
1. (E)-cinnamoyl-CoA:(R)-phenyllactate CoA-transferase (rxn07603_c), EC 2.8.3.17
   (E)-Cinnamoyl-CoA + PLCT <=> (R)-Phenyllactyl-CoA + H+ + (E)-Cinnamate  (cytosol)
   Genes: piv:NCTC13079_00074 or cby:CLM_3725

trehalose degradation I (low osmolarity)
1. R06113 (rxn15074_c), EC 3.2.1.122, 3.2.1.93
   H2O + Trehalose 6-phosphate <=> beta-D-Glucose + beta-D-Glucose 6-phosphate  (cytosol)
   Genes: cdf:CD630_25090 or cdf:CD630_30910 or cdf:CD630_08640 or cdf:CD630_13380 or elp:P12B_c3817 or cdf:CD630_30600

Xylene degradation
1. 2-Hydroxy-5-methyl-cis,cis-muconic-semialdehyde formylhydrolase (rxn04096_c), EC 3.7.1.9
   2-Hydroxy-5-methyl-cis,cis-muconic semialdehyde + H2O => 2-Hydroxy-cis-hex-2,4-dienoate + Formate + H+  (cytosol)
   Genes: pnp:IJ22_48610

Biosynthesis of vancomycin group antibiotics
1. rxn04482 (rxn04482_c)
   (S)-4-Hydroxymandelate + FMN <=> 4-Hydroxybenzoylformate + FMNH2  (cytosol)
   Genes: cdc:CD196_2228 or pdc:CDIF630_01416

molybdenum cofactor biosynthesis
1. ATP:molybdopterin adenylyltransferase (rxn16574_c), EC 2.7.7.75
   Molybdopterin + ATP <=> 5'-O-{[({[(5aR,8R,9aR)-2-amino-4-oxo-6-sulfanyl-7-sulfido-3,5,5a,8,9a,10-hexahydro-4H-pyrano[3,2-g]pteridin-8-yl]methoxy}phosphinato)oxy]phosphinato}adenosine + PPi  (cytosol)
   Genes: pdc:CDIF630_01900 or psub:Pelsub_P1356
2. Adenylyl-Molybdopterin:Molybdate Molybdate Transferase (Amp-Forming) (rxn16583_c), EC 2.10.1.1
   Molybdate + 5'-O-{[({[(5aR,8R,9aR)-2-amino-4-oxo-6-sulfanyl-7-sulfido-3,5,5a,8,9a,10-hexahydro-4H-pyrano[3,2-g]pteridin-8-yl]methoxy}phosphinato)oxy]phosphinato}adenosine + H+ <=> Mo-molybdopterin + H2O + AMP  (cytosol)
   Genes: aai:AARI_04680 or vsa:VSAL_I1397 or lxl:KDY119_02433 or cdf:CD630_10810 or iva:Isova_2221 or dde:Dde_3228

nylon-6 oligomer degradation
1. N-(6-Aminohexanoyl)-6-aminohexanoate amidohydrolase (rxn00044_c), EC 3.5.1.46
   N-(6-Aminohexanoyl)-6-aminohexanoate + H2O <=> 2 Epsilcapramine  (cytosol)
   Genes: arr:ARUE_c40930

cyanate degradation
1. Carbonic acid hydro-lyase (rxn37640_c), EC 4.2.1.1
   H+ + H2CO3 <=> H2O + CO2  (cytosol)
   Genes: cdf:CD630_22130 or aza:AZKH_0511

superpathway of cytosolic glycolysis (plants), pyruvate dehydrogenase and TCA cycle
1. 2-Oxoglutarate dehydrogenase complex (rxn17745_c), EC 1.2.1.M9, 1.2.4.2, 1.8.1.4
   NAD + CoA + 2-Oxoglutarate <=> NADH + CO2 + Succinyl-CoA  (cytosol)
   Genes: cdc:CD196_0040 or cdf:CD630_07230

lactose degradation II
1. 3-Ketolactose Hydrolase (rxn38162_c), EC 3.2.1.23
   3-Ketolactose + H2O <=> 3-Keto-beta-D-galactose + beta-D-Glucose  (cytosol)
   Genes: mbas:ALGA_0699

Ether lipid metabolism
1. R07385 (rxn33140_c), EC 3.1.4.4
   Plasmenylethanolamine + H2O <=> 2-Acyl-1-(1-alkenyl)-sn-glycero-3-phosphate + H+ + Aminoethanol  (cytosol)
   Genes: dex:HWD60_04795

Metabolism of xenobiotics by cytochrome P450
1. Trichloroethanol:NAD+ oxidoreductase (rxn32682_c), EC 1.1.1.1
   Chloral hydrate + NADH + H+ <=> Trichloroethanol + H2O + NAD  (cytosol)
   Genes: toc:Toce_0214

Retinol metabolism
1. Retinol Dehydrogenase (rxn32074_c), EC 1.1.1.1, 1.1.1.105
   Retinol + NAD <=> Retinal + NADH + H+  (cytosol)
   Genes: toc:Toce_0214

Carotenoid biosynthesis
1. Lycopene Beta-Cyclase (rxn26505_c), EC 5.5.1.19
   Lycopene => gamma-Carotene  (cytosol)
   Genes: ava:Ava_4521

N-Glycan biosynthesis
1. GDPmannose:dolichyl-phosphate O-beta-D-mannosyltransferase (rxn05918_c), EC 2.4.1.83
   Dolichyl phosphate + H+ + GDP-mannose <=> Dolichyl phosphate D-mannose + GDP  (cytosol)
   Genes: hals:D7D81_14135 or clg:Calag_0379

Arachidonic acid metabolism
1. Glutathione: 15-HPETE oxidoreductase (rxn04841_c), EC 1.11.1.9
   15(S)-HPETE + 2 GSH => Oxidized glutathione + 15(S)-HETE + H2O  (cytosol)
   Genes: hyh:D3Y59_01250
2. Glutathione: 5-HPETE oxidoreductase (rxn04840_c), EC 1.11.1.9
   5(S)-HPETE + 2 GSH => 5-HETE + H2O + Oxidized glutathione  (cytosol)
   Genes: hyh:D3Y59_01250

Biosynthesis of siderophore group nonribosomal peptides
1. Isochorismate pyruvate-hydrolase (rxn02177_c), EC 3.3.2.1
   Isochorismate + H2O <=> 2,3-Dihydroxy-2,3-dihydrobenzoate + Pyruvate  (cytosol)
   Genes: thp:BG95_01290

Synthesis and degradation of ketone bodies
1. 3-Hydroxybutanoate:Nad+ Oxidoreductase, Glyoxysome (rxn34633_c), EC 1.1.1.30
   (R)-3-Hydroxybutanoate + NAD <=> NADH + H+ + Acetoacetate  (cytosol)
   Genes: cdf:CD630_26790
2. Acetyl-Coa:Acetoacetyl-Coa C-Acetyltransferase (Thioester-Hydrolysing, Carboxymethyl-Forming) (rxn01454_c), EC 2.3.3.10, 4.1.3.5
   H2O + Acetyl-CoA + Acetoacetyl-CoA => CoA + H+ + HMG-CoA  (cytosol)

nitrate reduction I (denitrification)
1. Trans-Rxn0-239.Cp (rxn09004_c)
   Nitrite [extracellular] + Nitrate [extracellular] <=> Nitrite [cytosol] + Nitrate [cytosol]

rubber biosynthesis
1. Farnesyl Diphosphate:Isopentenyl Diphosphate Farnesyl Cistransferase (rxn03843_c), EC 2.5.1.-
   Isopentenyldiphosphate + Farnesyldiphosphate => trans,trans,cis-Geranylgeranyl diphosphate + PPi + H+  (cytosol)

L-methionine biosynthesis IV (archaea)
1. rxn41427_c, EC 2.8.1.m
   2 Reduced-ferredoxins + 3 H+ + H2S + L-Aspartate4-semialdehyde <=> 2 Oxidized-ferredoxins + H2O + Homocysteine  (cytosol)

thiazole component of thiamine diphosphate biosynthesis IV
1. rxn45535_c, EC 2.4.2.59
   NAD + Glycine + H2S => 2-carboxylate-4-methyl-5-beta-(ethyl adenosine 5-diphosphate) thiazole + 3 H2O + H+ + Nicotinamide  (cytosol)

oleoresin monoterpene volatiles biosynthesis
1. (-)-Beta-Phellandrene Synthase (rxn24055_c), EC 4.2.3.52
   Geranyldiphosphate => (-)-beta-Phellandrene + PPi + H+  (cytosol)

thiazole biosynthesis III (eukaryotes)
1. Rxnqt-4301.C (rxn27030_c)
   H2O + 2-carboxylate-4-methyl-5-beta-(ethyl adenosine 5-diphosphate) thiazole => CO2 + AMP + H+ + 4-Methyl-5--2-phosphoethyl-thiazole  (cytosol)

mevalonate pathway II (archaea)
1. phosphomevalonate decarboxylase (rxn20838_c)
   H+ + 5-phosphomevalonate => Isopentenyl phosphate + H2O + CO2  (cytosol)

Bisphenol degradation
1. 4-Hydroxyphenylacetate Hydrolase (rxn23405_c), EC 3.1.1.-, 3.1.1.2
   4-Hydroxyphenylacetate + H2O <=> Acetate + Quinol  (cytosol)

poly(ribitol phosphate) wall teichoic acid biosynthesis I (B. subtilis)
1. Udp-N-Acetyl-D-Mannosamine:N-Acetyl-Beta-D-Glucosaminyldiphosphoundecaprenol Beta-1,4-N-Acetylmannosaminyltransferase (rxn03852_c), EC 2.4.1.187
   Undecaprenyl diphospho N-acetyl-glucosamine + UDP-N-acetyl-D-mannosamine <=> N-Acetyl-beta-D-mannosaminyl-1,4-N-acetyl-D- glucosaminyldiphosphoundecaprenol + UDP  (cytosol)

assimilatory sulfate reduction II
1. SULFITE-REDUCTASE-FERREDOXIN-RXN (rxn27266_c), EC 1.8.7.1
   3 H2O + H2S + 6 Oxidized-ferredoxins <=> 6 H+ + Sulfite + 6 Reduced-ferredoxins  (cytosol)

nitrate reduction V (assimilatory)
1. Nitrite reductase (NAD(P)H) (rxn26394_c), EC 1.7.1.4
   4 H+ + Nitrite + 3 NADH-P-OR-NOP <=> 2 H2O + NH3 + 3 NAD(P)+  (cytosol)

nitrogen fixation I (ferredoxin)
1. NITROGENASE-RXN (rxn38183_c), EC 1.18.6.1
   16 H2O + 16 ATP + N2 + 8 Reduced-ferredoxins <=> 16 ADP + 16 Phosphate + 2 NH3 + 6 H+ + H2 + 8 Oxidized-ferredoxins  (cytosol)

ATP biosynthesis
1. Coupling Factors (F0, F1 And Cf1) (rxn27727_c), EC 3.6.3.14, 7.1.2.2
   H2O [extracellular] + ATP [cytosol] + 3 H+ [extracellular] <=> ADP [cytosol] + Phosphate [cytosol] + 4 H+ [cytosol]

L-lysine biosynthesis I
1. L-Aspartate-4-Semialdehyde Hydro-Lyase (Adding Pyruvate And Cyclizing) (rxn01644_c), EC 4.2.1.52
   Pyruvate + L-Aspartate4-semialdehyde => Dihydrodipicolinate + 2 H2O + H+  (cytosol)

iron reduction and absorption
1. RXN-9458.ce (rxn25583_c)
   2 Fe2+ [extracellular] <=> 2 Fe2+ [cytosol]

4-aminophenol degradation
1. benzene-1,4-diol synthase (rxn42899_c), EC 3.5.4.-
   H2O + H+ + p-Aminophenol <=> NH3 + Quinol  (cytosol)